Drug metabolism in Escherichia coli DEC7A
Subsystem of AGORA2 Escherichia coli DEC7A, a genome-scale metabolic model of Escherichia coli DEC7A, version 2.01. It holds 186 reactions and 4 genes.

1. 1-hydroxy S-ibuprofen beta-glucuronidase (1HIBUP_S_GLCAASE)
   1-hydroxy S-ibuprofen-glucuronide + H2O -> 1-hydroxy S-ibuprofen + D-glucuronate + H+  (cytosol)
   Genes: 868165.3.2045_56.peg

2. 1-OH-midazolam-glucuronide beta-glucuronidase (1HMDGLUC_GLCAASE)
   1-OH-midazolam-glucuronide + H2O -> 1-OH-midazolam + D-glucuronate  (cytosol)
   Genes: 868165.3.2045_56.peg

3. 2-hydroxy-atorvastatin-acyl-glucuronide beta-glucuronidase (2HATVACIDGLUC_GLCAASE)
   2-hydroxy-atorvastatin-acyl-glucuronide + H2O -> 2-hydroxy-atorvastatin-acid / ortho-hydroxy-atorvastatin acid + D-glucuronate + H+  (cytosol)
   Genes: 868165.3.2045_56.peg

4. 2-hydroxy-atorvastatin-lactone-glucuronide beta-glucuronidase (2HATVLACGLUC_GLCAASE)
   2-hydroxy-atorvastatin-lactone-glucuronide + H2O -> 2-hydroxy-atorvastatin-lactone / ortho-hydroxy-atorvastatin lactone + D-glucuronate  (cytosol)
   Genes: 868165.3.2045_56.peg

5. 2-hydroxy-S-ibuprofen beta-glucuronidase (2HIBUP_S_GLCAASE)
   2-hydroxy S-ibuprofen-glucuronide + H2O -> 2-hydroxy-S-ibuprofen + D-glucuronate + H+  (cytosol)
   Genes: 868165.3.2045_56.peg

6. 2-Hydroxy Carbamazepine Glucuronide beta-glucuronidase (2OH_CBZ_GLC_GLCAASE)
   2-Hydroxy Carbamazepine Glucuronide + H2O -> 2-Hydroxycarbamazepine + D-glucuronate  (cytosol)
   Genes: 868165.3.2045_56.peg

7. 2-Hydroxymetronidazole Glucuronide beta-glucuronidase (2OH_MTZ_GLC_GLCAASE)
   2-Hydroxymetronidazole Glucuronide + H2O -> 2-Hydroxymetronidazole + D-glucuronate  (cytosol)
   Genes: 868165.3.2045_56.peg

8. 3-hydroxy S-ibuprofen beta-glucuronidase (3HIBUP_S_GLCAASE)
   3-hydroxy S-ibuprofen-glucuronide + H2O -> 3-hydroxy S-ibuprofen + D-glucuronate + H+  (cytosol)
   Genes: 868165.3.2045_56.peg

9. 3-Hydroxy Carbamazepine Glucuronide beta-glucuronidase (3OH_CBZ_GLC_GLCAASE)
   3-Hydroxy Carbamazepine Glucuronide + H2O -> 3-Hydroxycarbamazepine + D-glucuronate  (cytosol)
   Genes: 868165.3.2045_56.peg

10. 3-Hydroxydesloratadine Glucuronide beta-glucuronidase (3OH_DLOR_GLC_GLCAASE)
   3-Hydroxydesloratadine Glucuronide + H2O -> 3-Hydroxydesloratadine + D-glucuronate  (cytosol)
   Genes: 868165.3.2045_56.peg

11. 3-Hydroxy N-Desethylamiodarone Glucuronide (3-Hydroxy_MDEA_Glc) (M15) beta-glucuronidase (3OH_MDEA_GLC_GLCAASE)
   3-Hydroxy N-Desethylamiodarone Glucuronide (3-Hydroxy_MDEA_Glc) (M15) + H2O -> 3-Hydroxy N-Desethylamiodarone (3-Hydroxy_MDEA) (M8) + D-glucuronate  (cytosol)
   Genes: 868165.3.2045_56.peg

12. 3-Hydroxymorphinan O-Glucuronide beta-glucuronidase (3OH_MXN_GLC_GLCAASE)
   3-Hydroxymorphinan O-Glucuronide + H2O -> 3-Hydroxymorphinan + D-glucuronate  (cytosol)
   Genes: 868165.3.2045_56.peg

13. 4-Dehydroxytempol 1-O-Glucuronide beta-glucuronidase (4DH_TPNO_1GLC_GLCAASE)
   4-Dehydroxytempol 1-O-Glucuronide + H2O -> 4-Dehydroxytempol + D-glucuronate + H+  (cytosol)
   Genes: 868165.3.2045_56.peg

14. 4-OH-midazolam-glucuronide beta-glucuronidase (4HMDGLUC_GLCAASE)
   4-OH-midazolam-glucuronide + H2O -> 4-OH-midazolam + D-glucuronate  (cytosol)
   Genes: 868165.3.2045_56.peg

15. 4-Hydroxydiclofenac Glucuronide beta-glucuronidase (4OH_DCF_GLC_GLCAASE)
   4-Hydroxydiclofenac Glucuronide + H2O -> 4-Hydroxydiclofenac + D-glucuronate + H+  (cytosol)
   Genes: 868165.3.2045_56.peg

16. 4-Hydroxybenzyl Ketoprofen Glucuronide beta-glucuronidase (4OH_KP_GLC_GLCAASE)
   4-Hydroxybenzyl Ketoprofen Glucuronide + H2O -> 4-Hydroxybenzyl Ketoprofen + D-glucuronate + H+  (cytosol)
   Genes: 868165.3.2045_56.peg

17. 4-Hydroxy Levamisole Glucuronide beta-glucuronidase (4OH_LEVOLE_GLC_GLCAASE)
   4-Hydroxy Levamisole Glucuronide + H2O -> 4-Hydroxy Levamisole (M1) + D-glucuronate  (cytosol)
   Genes: 868165.3.2045_56.peg

18. 4-Hydroxymethamphetamine Glucuronide beta-glucuronidase (4OH_METH_GLC_GLCAASE)
   4-Hydroxymethamphetamine Glucuronide + H2O -> 4-Hydroxymethamphetamine + D-glucuronate + H+  (cytosol)
   Genes: 868165.3.2045_56.peg

19. 4-Hydroxypropranolol Glucuronide beta-glucuronidase (4OH_PROPL_GLC_GLCAASE)
   4-Hydroxypropranolol Glucuronide + H2O -> 4-Hydroxypropanolol + D-glucuronate  (cytosol)
   Genes: 868165.3.2045_56.peg

20. 4-Hydroxy Triazolam Glucuronide beta-glucuronidase (4OH_TRZ_GLC_GLCAASE)
   4-Hydroxy Triazolam Glucuronide + H2O -> 4-Hydroxytriazolam + D-glucuronate  (cytosol)
   Genes: 868165.3.2045_56.peg

21. 4-Hydroxyvoriconazole Glucuronide beta-glucuronidase (4OH_VCZ_GLC_GLCAASE)
   4-Hydroxyvoriconazole Glucuronide + H2O -> 4-Hydroxyvoriconazole + D-glucuronate + H+  (cytosol)
   Genes: 868165.3.2045_56.peg

22. Dihydrouracil Dehydrogenase (NADP) (5,6-dihydro-fluorouracil) (56DFURADH)
   5,6-Dihydro-5-fluorouracil + NADP+ <-> 5-Fluorouracil + H+ + NADPH  (cytosol)
   Genes: 868165.3.2670_36.peg

23. 5-hydroxy-fluvastatin-glucuronide beta-glucuronidase (5OHFVSGLU_GLCAASE)
   5-hydroxy-fluvastatin-glucuronide + H2O -> 5-hydroxy-fluvastatin + D-glucuronate  (cytosol)
   Genes: 868165.3.2045_56.peg

24. 5-Hydroxy-Sulfapyridine-O-Glucuronide beta-glucuronidase (5OH_SULFP_GLC_GLCAASE)
   5-Hydroxy-Sulfapyridine-O-Glucuronide + H2O -> 5-Hydroxy-Sulfapyridine + D-glucuronate + H+  (cytosol)
   Genes: 868165.3.2045_56.peg

25. 6-beta-OH-gliclazide-glucuronide beta-glucuronidase (6BHGLZGLC_GLCAASE)
   6-beta-OH-gliclazide-glucuronide + H2O -> 6-beta-OH-gliclazide + D-glucuronate  (cytosol)
   Genes: 868165.3.2045_56.peg

26. 6-hydroxy-fluvastatin-glucuronide beta-glucuronidase (6OHFVSGLU_GLCAASE)
   6-hydroxy-fluvastatin-glucuronide + H2O -> 6-hydroxy-fluvastatin + D-glucuronate  (cytosol)
   Genes: 868165.3.2045_56.peg

27. 7-beta-OH-gliclazide beta-glucuronidase (7BHGLZ_GLCAASE)
   7-beta-OH-gliclazide-glucuronide + H2O -> 7-beta-OH-gliclazide + D-glucuronate  (cytosol)
   Genes: 868165.3.2045_56.peg

28. 7-hydroxy-Efavirenz Glucuronide beta-glucuronidase (7OH_EFV_GLC_GLCAASE)
   7-hydroxy-Efavirenz Glucuronide + H2O -> 7-hydroxy-Efavirenz + D-glucuronate + H+  (cytosol)
   Genes: 868165.3.2045_56.peg

29. 8 14-Dihydroxyefavirenz Glucuronide beta-glucuronidase (814DIOH_EFV_GLC_GLCAASE)
   8,14-Dihydroxyefavirenz Glucuronide + H2O -> 8,14-Dihydroxyefavirenz + D-glucuronate + H+  (cytosol)
   Genes: 868165.3.2045_56.peg

30. 8-hydroxy-Efavirenz Glucuronide beta-glucuronidase (8OH_EFV_GLC_GLCAASE)
   8-hydroxy-Efavirenz Glucuronide + H2O -> 8-hydroxy-Efavirenz + D-glucuronate + H+  (cytosol)
   Genes: 868165.3.2045_56.peg

31. 5-aminosalicylic acid acetylation (AC5ASAc)
   5-Aminosalicylic Acid (Mesalamine) + Acetyl-CoA -> N-Acetyl-5-Aminosalicylic Acid + CoA  (cytosol)
   Genes: 868165.3.1864_48.peg

32. Acetaminophen glucuronide beta-glucuronidase (ACMPGLU_GLCAASE)
   Acetaminophen glucuronide + H2O -> acetaminophen/ paracetamol + D-glucuronate  (cytosol)
   Genes: 868165.3.2045_56.peg

33. Acetaminophen Glucuronide beta-glucuronidase (ACMP_GLC_GLCAASE)
   Acetaminophen Glucuronide + H2O -> acetaminophen/ paracetamol + D-glucuronate  (cytosol)
   Genes: 868165.3.2045_56.peg

34. Acetyl 4-Aminobenzoylglycine Glucuronide beta-glucuronidase (AC_AMN_B_GLY_GLC_GLCAASE)
   Acetyl 4-Aminobenzoylglycine Glucuronide + H2O -> Acetyl 4-Aminobenzoylglycine + D-glucuronate  (cytosol)
   Genes: 868165.3.2045_56.peg

35. Glycerone Phosphate Phosphohydrolase (Fostamatinib), periplasmatic (ALKP_R788epp)
   O2 [periplasm] + R788 (Fostamatinib) [periplasm] -> CO2 [periplasm] + H+ [cytosol] + phosphate [cytosol] + R406 [periplasm]

36. 4-Hydroxyalprazolam Glucuronide beta-glucuronidase (ALPZ_4OH_GLC_GLCAASE)
   4-Hydroxyalprazolam Glucuronide + H2O -> 4-Hydroxyalprazolam + D-glucuronate  (cytosol)
   Genes: 868165.3.2045_56.peg

37. Alpha-Hydroxyalprazolam Glucuronide beta-glucuronidase (ALPZ_AOH_GLC_GLCAASE)
   Alpha-Hydroxyalprazolam Glucuronide + H2O -> Alpha-Hydroxyalprazolam + D-glucuronate  (cytosol)
   Genes: 868165.3.2045_56.peg

38. Desmethylalfentanil Glucuronide (AM14 Glucuronide) beta-glucuronidase (AM14_GLC_GLCAASE)
   Desmethylalfentanil Glucuronide (AM14 Glucuronide) + H2O -> Desmethylalfentanil (AM14) + D-glucuronate + H+  (cytosol)
   Genes: 868165.3.2045_56.peg

39. AM1c-glucuronide (cyclosporine) beta-glucuronidase (AM1CGLC_GLCAASE)
   AM1c-glucuronide (cyclosporine) + H2O -> AM1c (cyclosporine) + D-glucuronate  (cytosol)
   Genes: 868165.3.2045_56.peg

40. N-(4-Hydroxyphenyl)Propanamide Glucuronide (AM5 Glucuronide) beta-glucuronidase (AM5_GLC_GLCAASE)
   N-(4-Hydroxyphenyl)Propanamide Glucuronide (AM5 Glucuronide) + H2O -> N-(4-Hydroxyphenyl)Propanamide (AM5) + D-glucuronate + H+  (cytosol)
   Genes: 868165.3.2045_56.peg

41. Desmethylnoralfentanil Glucuronide (AM6 Glucuronide) beta-glucuronidase (AM6_GLC_GLCAASE)
   Desmethylnoralfentanil Glucuronide (AM6 Glucuronide) + H2O -> Desmethylnoralfentanil (AM6) + D-glucuronate + H+  (cytosol)
   Genes: 868165.3.2045_56.peg

42. Carboxylamiodarone Glucuronide (M19) beta-glucuronidase (AMIO_C_GLC_GLCAASE)
   Carboxylamiodarone Glucuronide (M19) + H2O -> Carboxylamiodarone (M12) + D-glucuronate + H+  (cytosol)
   Genes: 868165.3.2045_56.peg

43. Amiodarone Glucuronide (M16) beta-glucuronidase (AMIO_GLC_GLCAASE)
   Amiodarone Glucuronide (M16) + H2O -> Amiodarone + D-glucuronate + H+  (cytosol)
   Genes: 868165.3.2045_56.peg

44. Amantadine M6 Glucuronide beta-glucuronidase (AMNTD_M6_GLC_GLCAASE)
   Amantadine M6 Glucuronide + H2O -> Oxidation Product Of M3 M6 + D-glucuronate  (cytosol)
   Genes: 868165.3.2045_56.peg

45. 4-Aminobenzoylglycine Glucuronide beta-glucuronidase (AMN_B_GLY_GLC_GLCAASE)
   4-Aminobenzoylglycine Glucuronide + H2O -> 4-Aminobenzoylglycine + D-glucuronate  (cytosol)
   Genes: 868165.3.2045_56.peg

46. atorvastatin-acyl-glucuronide / G2 beta-glucuronidase (ATVACYLGLUC_GLCAASE)
   atorvastatin-acyl-glucuronide / G2 -> atorvastatin-lactone + D-glucuronate  (cytosol)
   Genes: 868165.3.2045_56.peg

47. atorvastatin-ether-glucuronide -G1 beta-glucuronidase (ATVETHGLUC_GLCAASE)
   atorvastatin-ether-glucuronide -G1 + 2 H2O -> atorvastatin-acid + 2 D-glucuronate  (cytosol)
   Genes: 868165.3.2045_56.peg

48. atorvastatin-lactone-ether-glucuronide / G3 beta-glucuronidase (ATVLACGLUC_GLCAASE)
   atorvastatin-lactone-ether-glucuronide / G3 + H2O -> atorvastatin-lactone + D-glucuronate  (cytosol)
   Genes: 868165.3.2045_56.peg

49. Bis-(P-Hydroxy-Phenyl)-Pyridyl-2-Methane Glucuronide beta-glucuronidase (BHPM_GLC_GLCAASE)
   Bis-(P-Hydroxy-Phenyl)-Pyridyl-2-Methane Glucuronide + H2O -> (Bis-(P-Hydroxyphenyl)-Pyridyl-2-Methane + D-glucuronate + H+  (cytosol)
   Genes: 868165.3.2045_56.peg

50. BILR M10 beta-glucuronidase (BILR_M10_GLCAASE)
   BILR M10 + H2O -> BILR 355 + D-glucuronate + H+  (cytosol)
   Genes: 868165.3.2045_56.peg

51. BILR M12 beta-glucuronidase (BILR_M12_GLCAASE)
   BILR M12 + H2O -> BILR M7 + D-glucuronate + H+  (cytosol)
   Genes: 868165.3.2045_56.peg

52. BILR M15 beta-glucuronidase (BILR_M15_GLCAASE)
   BILR M15 + H2O -> BILR M14 + D-glucuronate + H+  (cytosol)
   Genes: 868165.3.2045_56.peg

53. BILR M16 beta-glucuronidase (BILR_M16_GLCAASE)
   BILR M16 + H2O -> BILR 355 + D-glucuronate + H+  (cytosol)
   Genes: 868165.3.2045_56.peg

54. Bosentan Glucuronide beta-glucuronidase (BSN_GLC_GLCAASE)
   Bosentan Glucuronide + H2O -> Bosentan + D-glucuronate + H+  (cytosol)
   Genes: 868165.3.2045_56.peg

55. Benzoic Acid Glucuronide beta-glucuronidase (BZ_GLC_GLCAASE)
   Benzoic Acid Glucuronide + H2O -> benzoate + D-glucuronate + H+  (cytosol)
   Genes: 868165.3.2045_56.peg

56. Chloramphenicol Microbiota nitroreduction, periplasmatic (CAP_NRepp)
   Chloramphenicol [periplasm] + H+ [cytosol] + NADPH [cytosol] <-> H2O [cytosol] + NADP+ [cytosol] + Nitrosochloramphenicol [periplasm]

57. S-carboxy ibuprofen beta-glucuronidase (CARIBUP_S_GLCAASE)
   S-carboxy ibuprofen glucuronide + H2O -> S-carboxy ibuprofen + D-glucuronate + H+  (cytosol)
   Genes: 868165.3.2045_56.peg

58. Carbamazepine Glucuronide beta-glucuronidase (CBZ_GLC_GLCAASE)
   Carbamazepine Glucuronide + H2O -> Carbamazepine + D-glucuronate  (cytosol)
   Genes: 868165.3.2045_56.peg

59. Cytochrome Cbb3 oxidase (Ubiquinol), periplasmatic (CCOuqpp)
   4 H+ [cytosol] + 0.5 O2 [cytosol] + Ubiquinol-8 [cytosol] -> H2O [cytosol] + 4 H+ [periplasm] + Ubiquinone-8 [cytosol]

60. CD6168 Glucuronide beta-glucuronidase (CD6168_GLC_GLCAASE)
   CD6168 Glucuronide + H2O -> CD6168 + D-glucuronate + 2 H+  (cytosol)
   Genes: 868165.3.2045_56.peg

61. Chloramphenicol 3-Glucuronide beta-glucuronidase (CHLPHNCL_GLC_GLCAASE)
   Chloramphenicol 3-Glucuronide + H2O -> Chloramphenicol + D-glucuronate  (cytosol)
   Genes: 868165.3.2045_56.peg

62. Carboxycelecoxib Glucuronide beta-glucuronidase (CLCXB_C_GLC_GLCAASE)
   Carboxycelecoxib Glucuronide + H2O -> Carboxycelecoxib + D-glucuronate + H+  (cytosol)
   Genes: 868165.3.2045_56.peg

63. Celecoxib Glucuronide beta-glucuronidase (CLCXB_GLC_GLCAASE)
   Celecoxib Glucuronide + H2O -> Celecoxib + D-glucuronate  (cytosol)
   Genes: 868165.3.2045_56.peg

64. Clopidogrel Acyl-Beta-D-Glucuronide beta-glucuronidase (CLOBI_GLC_GLCAASE)
   Clopidogrel Acyl-Beta-D-Glucuronide + H2O -> Clopidogrel Carboxylic Acid + D-glucuronate  (cytosol)
   Genes: 868165.3.2045_56.peg

65. cerivastatin-M1-glucuronide beta-glucuronidase (CVM1GLUC_GLCAASE)
   cerivastatin-M1-glucuronide + H2O -> cerivastatin-M1 + D-glucuronate  (cytosol)
   Genes: 868165.3.2045_56.peg

66. cerivastatin-M23-glucuronide beta-glucuronidase (CVM23GLUC_GLCAASE)
   cerivastatin-M23-glucuronide + H2O -> cerivastatin-M23 + D-glucuronate  (cytosol)
   Genes: 868165.3.2045_56.peg

67. Clonazepam Microbiota nitroreduction, periplasmatic (CZP_NRepp)
   Clonazepam [periplasm] + 3 H+ [cytosol] + 3 NADPH [cytosol] <-> 7-Aminoclonazepam [periplasm] + 2 H2O [cytosol] + 3 NADP+ [cytosol]

68. Deaminated Amiodarone Glucuronide (M14) beta-glucuronidase (DAA_GLC_GLCAASE)
   Deaminated Amiodarone Glucuronide (M14) + H2O -> Deaminated Amiodarone (M5) + D-glucuronate  (cytosol)
   Genes: 868165.3.2045_56.peg

69. Diclofenac Acyl Glucuronide beta-glucuronidase (DCF_GLC_GLCAASE)
   Diclofenac Acyl Glucuronide + H2O -> Diclofenac + D-glucuronate + H+  (cytosol)
   Genes: 868165.3.2045_56.peg

70. Di-N-Desethylamiodarone Glucuronide Conjugate (DDEA_Glc) beta-glucuronidase (DDEA_GLC_GLCAASE)
   Di-N-Desethylamiodarone Glucuronide Conjugate (DDEA_Glc) + H2O -> Di-N-Desethylamiodarone (DDEA) + D-glucuronate  (cytosol)
   Genes: 868165.3.2045_56.peg

71. Desmethylastemozole Glucuronide beta-glucuronidase (DES_ASTZL_GLC_GLCAASE)
   Desmethylastemozole Glucuronide + H2O -> Desmethylastemizole + D-glucuronate  (cytosol)
   Genes: 868165.3.2045_56.peg

72. Digoxin 16-Glucuronide beta-glucuronidase (DIGOXIN_GLC_GLCAASE)
   Digoxin 16-Glucuronide + H2O -> Digoxin + D-glucuronate + H+  (cytosol)
   Genes: 868165.3.2045_56.peg

73. Deleobuvir Glucuronide beta-glucuronidase (DLB_GLC_GLCAASE)
   Deleobuvir Glucuronide + H2O -> Deleobuvir + D-glucuronate + 2 H+  (cytosol)
   Genes: 868165.3.2045_56.peg

74. Donepezil Metabolite M11 beta-glucuronidase (DNPZ_M11_GLCAASE)
   Donepezil Metabolite M11 + H2O -> 6-O-Desmethyldonepezil + D-glucuronate  (cytosol)
   Genes: 868165.3.2045_56.peg

75. Donepezil Metabolite M12 beta-glucuronidase (DNPZ_M12_GLCAASE)
   Donepezil Metabolite M12 + H2O -> 5-O-Desmethyl Donepezil + D-glucuronate  (cytosol)
   Genes: 868165.3.2045_56.peg

76. Donepezil Metabolite M13 beta-glucuronidase (DNPZ_M13_GLCAASE)
   Donepezil Metabolite M13 + H2O -> Donepezil Metabolite M9 + D-glucuronate  (cytosol)
   Genes: 868165.3.2045_56.peg

77. Donepezil Metabolite M14 beta-glucuronidase (DNPZ_M14_GLCAASE)
   Donepezil Metabolite M14 + H2O -> Donepezil Metabolite M9 + D-glucuronate  (cytosol)
   Genes: 868165.3.2045_56.peg

78. Etravarine Dihydroxylated Glucuronide beta-glucuronidase (DOH_ETR_GLC_GLCAASE)
   Etravarine Dihydroxylated Glucuronide + H2O -> Etravarine Dihydroxylated (M4, M5, M6) + D-glucuronate + H+  (cytosol)
   Genes: 868165.3.2045_56.peg

79. Dihydroxyvoriconazole Glucuronide beta-glucuronidase (DOH_VCZ_GLC_GLCAASE)
   Dihydroxyvoriconazole Glucuronide + H2O -> Dihydroxyvoriconazole + D-glucuronate + H+  (cytosol)
   Genes: 868165.3.2045_56.peg

80. Dextrorphan O-Glucuronide beta-glucuronidase (DXO_GLC_GLCAASE)
   Dextrorphan O-Glucuronide + H2O -> Dextrorphan + D-glucuronate + H+  (cytosol)
   Genes: 868165.3.2045_56.peg

81. Efavirenz Glucuronide beta-glucuronidase (EFV_GLC_GLCAASE)
   Efavirenz Glucuronide + H2O -> Efavirenz + D-glucuronate + H+  (cytosol)
   Genes: 868165.3.2045_56.peg

82. Eltrombopag Glucuronide (M2) beta-glucuronidase (ELTR_GLC_GLCAASE)
   Eltrombopag Glucuronide (M2) + H2O -> Eltrombopag + D-glucuronate + H+  (cytosol)
   Genes: 868165.3.2045_56.peg

83. Eltrombopag M4 (Glucuronide Conjugate) beta-glucuronidase (ELTR_M4_GLCAASE)
   Eltrombopag M4 (Glucuronide Conjugate) + H2O -> D-glucuronate + H+ + Sb_Y (Intermediate Of M4)  (cytosol)
   Genes: 868165.3.2045_56.peg

84. Estradiol-17-glucuronide beta-glucuronidase (ESTRADIOLGLC_GLCAASE)
   17beta-estradiol 3-glucosiduronic acid + H2O -> Estradiol c + D-glucuronate + H+  (cytosol)
   Genes: 868165.3.2045_56.peg

85. Estriol-16-glucuronide beta-glucuronidase (ESTRIOLGLC_GLCAASE)
   16-Glucuronide-estriol + H2O -> Estriol c + D-glucuronate + H+  (cytosol)
   Genes: 868165.3.2045_56.peg

86. Estrone-3-glucuronide beta-glucuronidase (ESTRONEGLC_GLCAASE)
   estrone 3-glucosiduronic acid + H2O -> Estrone cytosol + D-glucuronate + H+  (cytosol)
   Genes: 868165.3.2045_56.peg

87. Ezetimibe Glucuronide beta-glucuronidase (EZTMB_GLC_GLCAASE)
   Ezetimibe Glucuronide + H2O -> Ezetimibe + D-glucuronate  (cytosol)
   Genes: 868165.3.2045_56.peg

88. Cytosine Deaminase (5-Fluorocytosine) (FCSND)
   5-Fluorocytosine + H2O + H+ -> 5-Fluorouracil + Ammonium  (cytosol)
   Genes: 868165.3.730.peg

89. Cytosine Deaminase (5-Fluorocytosine), periplasmatic (FCSNDepp)
   5-Fluorocytosine + H2O + H+ -> 5-Fluorouracil + Ammonium  (periplasm)

90. fluvstatin-glucuronide beta-glucuronidase (FVSGLUC_GLCAASE)
   fluvstatin-glucuronide + H2O -> fluvastatin + D-glucuronate  (cytosol)
   Genes: 868165.3.2045_56.peg

91. des-isopropyl-dihydro-fluvastatin-tetranor-glucuronide beta-glucuronidase (FVSTETGLU_GLCAASE)
   des-isopropyl-dihydro-fluvastatin-tetranor-glucuronide + H2O -> des-isopropyl-dihydro-fluvastatin-tetranor + D-glucuronate  (cytosol)
   Genes: 868165.3.2045_56.peg

92. Glycocholate hydrolysis by bile salt hydrolase (EC 3.5.1.24), periplasmatic (GCHOLBHSepp)
   glycocholate + H2O -> Cholate + Glycine + H+  (periplasm)

93. Galantamine Glucuronide beta-glucuronidase (GLTMN_GLC_GLCAASE)
   Galantamine Glucuronide + H2O -> D-glucuronate + Galantamine  (cytosol)
   Genes: 868165.3.2045_56.peg

94. Gemfibrozil 1-O-Beta-Glucuronide beta-glucuronidase (GMFL_GLC_GLCAASE)
   Gemfibrozil 1-O-Beta-Glucuronide + H2O -> D-glucuronate + Gemfibrozil + H+  (cytosol)
   Genes: 868165.3.2045_56.peg

95. M3 Glucuronide beta-glucuronidase (GMFL_MIII_GLC_GLCAASE)
   M3 Glucuronide + H2O -> D-glucuronate + Gemfibrozil M3 (Benzoic Acid Metabolite) + H+  (cytosol)
   Genes: 868165.3.2045_56.peg

96. M2 Glucuronide beta-glucuronidase (GMFL_MII_GLC_GLCAASE)
   M2 Glucuronide + H2O -> D-glucuronate + Gemfibrozil M2 (Benzyl Alcohol Metabolite) + H+  (cytosol)
   Genes: 868165.3.2045_56.peg

97. M1 Glucuronide beta-glucuronidase (GMFL_MI_GLC_GLCAASE)
   M1 Glucuronide + H2O -> D-glucuronate + Gemfibrozil M1 (4-Ring Hydroxylated Metabolite) + H+  (cytosol)
   Genes: 868165.3.2045_56.peg

98. glucuronide-thiomethyl-acetaminophen conjugate beta-glucuronidase (GTACMP_GLCAASE)
   glucuronide-thiomethyl-acetaminophen conjugate + H2O -> D-glucuronate + thiomethyl-conjugate-acetaminophen  (cytosol)
   Genes: 868165.3.2045_56.peg

99. H+/K+ Gastric/Non-Gastric P-ATPase And ABC ATPase, periplasmatic (HKtpp), EC 3.6.3.10, 3.6.3.12
   ATP [cytosol] + H2O [cytosol] + potassium [periplasm] -> ADP [cytosol] + H+ [periplasm] + potassium [cytosol] + phosphate [cytosol]

100. Hesperetin 3 7-Diglucuronide beta-glucuronidase (HST_37_DIGLC_GLCAASE)
   H2O + Hesperetin 3,7-Diglucuronide -> D-glucuronate + Hesperetin 7-O-Glucuronide (Aglycone Of Hesperidin)  (cytosol)
   Genes: 868165.3.2045_56.peg

101. Hesperetin 7-O-Glucuronide (Aglycone Of Hesperidin) beta-glucuronidase (HST_7_GLC_GLCAASE)
   H2O + Hesperetin 7-O-Glucuronide (Aglycone Of Hesperidin) -> D-glucuronate + Hesperetin  (cytosol)
   Genes: 868165.3.2045_56.peg

102. Hesperetin 3 7-Diglucuronide beta-glucuronidase (HST_37_DIGLC_GLCAASE2)
   H2O + Hesperetin 3,7-Diglucuronide -> D-glucuronate + Hesperetin 3-O-Glucuronide (Aglycone Of Hesperidin)  (cytosol)
   Genes: 868165.3.2045_56.peg

103. Hesperetin 3-O-Glucuronide (Aglycone Of Hesperidin) beta-glucuronidase (HST_3_GLC_GLCAASE)
   H2O + Hesperetin 3-O-Glucuronide (Aglycone Of Hesperidin) -> D-glucuronate + Hesperetin  (cytosol)
   Genes: 868165.3.2045_56.peg

104. Hesperetin 3-O-Glucuronide 7-Sulfate beta-glucuronidase (HST_3GLC_7S_GLCAASE)
   H2O + Hesperetin 3-O-Glucuronide 7-Sulfate -> D-glucuronate + H+ + Hesperetin 7-O-Sulfate  (cytosol)
   Genes: 868165.3.2045_56.peg

105. Hesperetin 7-O-Glucuronide 3-Sulfate beta-glucuronidase (HST_7GLC_3S_GLCAASE)
   H2O + Hesperetin 7-O-Glucuronide 3-Sulfate -> D-glucuronate + H+ + Hesperetin 3-O-Sulfate  (cytosol)
   Genes: 868165.3.2045_56.peg

106. ibuprofen acyl glucuronide beta-glucuronidase (IBUPGLUC_GLCAASE)
   H2O + ibuprofen acyl glucuronide -> D-glucuronate + H+ + ibuprofen-S  (cytosol)
   Genes: 868165.3.2045_56.peg

107. Indomethacin Glucuronide beta-glucuronidase (IMN_GLC_GLCAASE)
   H2O + Indomethacin Glucuronide -> D-glucuronate + H+ + Indomethacin  (cytosol)
   Genes: 868165.3.2045_56.peg

108. Indanyl Glucuronide M1 beta-glucuronidase (INV_M1_GLCAASE)
   H2O + Indanyl Glucuronide M1 -> D-glucuronate + H+ + Indinavir  (cytosol)
   Genes: 868165.3.2045_56.peg

109. 5-aminosalicylic acid acetylation (ISNZDAc)
   Acetyl-CoA + Isoniazid <-> N-Acetylisoniazid + CoA  (cytosol)
   Genes: 868165.3.1864_48.peg

110. Isosorbide 5-Mononitrate 2-Beta-D-Glucuronide beta-glucuronidase (ISOSORBIDE_5MN_GLC_GLCAASE)
   H2O + Isosorbide 5-Mononitrate 2-Beta-D-Glucuronide -> D-glucuronate + Isosorbide 5-Mononitrate  (cytosol)
   Genes: 868165.3.2045_56.peg

111. Ketoprofen Glucuronide beta-glucuronidase (KPROFEN_GLC_GLCAASE)
   H2O + Ketoprofen Glucuronide -> D-glucuronate + H+ + Ketoprofen (2-(3-Benzoylphenyl)Propionic Acid)  (cytosol)
   Genes: 868165.3.2045_56.peg

112. Losartan-N1-glucuronide beta-glucuronidase (LSTN1GLUC_GLCAASE)
   H2O + Losartan-N1-glucuronide -> D-glucuronate + H+ + Losartan  (cytosol)
   Genes: 868165.3.2045_56.peg

113. Losartan-M4 (glucuronide derivative) beta-glucuronidase (LSTNM4_GLCAASE)
   H2O + Losartan-M4 (glucuronide derivative) -> D-glucuronate + H+ + Losartan-E3174/ losartan-M6  (cytosol)
   Genes: 868165.3.2045_56.peg

114. Losartan-N2-glucuronide / Losartan-M7 beta-glucuronidase (LSTNM7_GLCAASE)
   H2O + Losartan-N2-glucuronide / Losartan-M7 -> D-glucuronate + H+ + Losartan  (cytosol)
   Genes: 868165.3.2045_56.peg

115. Midazolam-glucuronide beta-glucuronidase (MDZGLC_GLCAASE)
   H2O + Midazolam-Glucuronide -> D-glucuronate + H+ + Midazolam  (cytosol)
   Genes: 868165.3.2045_56.peg

116. Midazolam Glucuronide beta-glucuronidase (MDZ_GLC_GLCAASE)
   H2O + Midazolam Glucuronide -> D-glucuronate + Midazolam  (cytosol)
   Genes: 868165.3.2045_56.peg

117. Misonidazole Glucuronide beta-glucuronidase (MISO_GLC_GLCAASE)
   H2O + Misonidazole Glucuronide -> D-glucuronate + Misonidazole  (cytosol)
   Genes: 868165.3.2045_56.peg

118. Morphine 3-Glucuronide beta-glucuronidase (MRPHN_3GLC_GLCAASE)
   H2O + Morphine 3-Glucuronide -> D-glucuronate + H+ + Morphine  (cytosol)
   Genes: 868165.3.2045_56.peg

119. Morphine 6-Glucuronide beta-glucuronidase (MRPHN_6GLC_GLCAASE)
   H2O + Morphine 6-Glucuronide -> D-glucuronate + H+ + Morphine  (cytosol)
   Genes: 868165.3.2045_56.peg

120. Metronidazole Beta-D-Glucuronide beta-glucuronidase (MTZ_GLC_GLCAASE)
   H2O + Metronidazole Beta-D-Glucuronide -> D-glucuronate + Metronidazole  (cytosol)
   Genes: 868165.3.2045_56.peg

121. Nisoldipine (M5) Glucuronide beta-glucuronidase (NSLDP_M5_GLC_GLCAASE)
   H2O + Nisoldipine (M5) Glucuronide -> D-glucuronate + H+ + Nisoldipine (M5)  (cytosol)
   Genes: 868165.3.2045_56.peg

122. Norverapamil Glucuronide beta-glucuronidase (NVERP_GLC_GLCAASE)
   H2O + H+ + Norverapamil Glucuronide -> D-glucuronate + Norverapamil  (cytosol)
   Genes: 868165.3.2045_56.peg

123. beta-glucuronidase reaction product export Norverapamil, periplasmatic (NVERPtepp)
   Norverapamil [cytosol] -> Norverapamil [periplasm]

124. Nitrazepam Microbiota nitroreduction, periplasmatic (NZP_NRepp)
   3 H+ [periplasm] + 3 NADPH [cytosol] + Nitrazepam, Benzalin, Neozepam [periplasm] <-> 7-Amino Nitrozepam [periplasm] + 2 H2O [periplasm] + 3 NADP+ [cytosol]

125. N-Hydroxylated Phenacetin Glucuronide beta-glucuronidase (N_OH_PHTN_GLC_GLCAASE)
   N-Hydroxylated Phenacetin Glucuronide + H2O -> N-Hydroxylated Phenacetin + D-glucuronate  (cytosol)
   Genes: 868165.3.2045_56.peg

126. O-Desmethylepigalantamine Glucuronide beta-glucuronidase (ODSM_EGLTMN_GLC_GLCAASE)
   H2O + O-Desmethylepigalantamine Glucuronide -> D-glucuronate + O-Desmethylepigalantamine  (cytosol)
   Genes: 868165.3.2045_56.peg

127. O-Desmethylgalantamine Glucuronide beta-glucuronidase (ODSM_GLTMN_GLC_GLCAASE)
   H2O + O-Desmethylgalantamine Glucuronide -> D-glucuronate + O-Desmethylgalantamine  (cytosol)
   Genes: 868165.3.2045_56.peg

128. Etravarine Monohydroxylated Glucuronide (M7) beta-glucuronidase (OH_ETR_GLC_GLCAASE)
   H2O + Etravarine Monohydroxylated Glucuronide (M7) -> D-glucuronate + H+ + Etravarine Monohydroxylated (M1, M2, M3)  (cytosol)
   Genes: 868165.3.2045_56.peg

129. Phenobarbital O-Glucuronide beta-glucuronidase (OH_PBL_GLC_GLCAASE)
   H2O + Phenobarbital O-Glucuronide -> D-glucuronate + P-Hydroxyphenobarbital  (cytosol)
   Genes: 868165.3.2045_56.peg

130. 3-(3-Hydroxyphenyl)Propionate Glucuronide beta-glucuronidase (PHPPA_GLC_GLCAASE)
   H2O + 3-(3-Hydroxyphenyl)Propionate Glucuronide -> D-glucuronate + p-hydroxyphenylpropionic acid  (cytosol)
   Genes: 868165.3.2045_56.peg

131. Phenacetin Glucuronide beta-glucuronidase (PHTN_GLC_GLCAASE)
   H2O + Phenacetin Glucuronide -> N-Hydroxylated Phenacetin + D-glucuronate  (cytosol)
   Genes: 868165.3.2045_56.peg

132. Probenecid Acyl Beta-D-Glucuronide beta-glucuronidase (PROB_GLC_GLCAASE)
   H2O + Probenecid Acyl Beta-D-Glucuronide -> D-glucuronate + H+ + Probenecid  (cytosol)
   Genes: 868165.3.2045_56.peg

133. Prontosil Glucuronide beta-glucuronidase (PRONT_GLC_GLCAASE)
   H2O + Prontosil Glucuronide -> D-glucuronate + Prontosil  (cytosol)
   Genes: 868165.3.2045_56.peg

134. Propranolol Glucuronide beta-glucuronidase (PROPL_GLC_GLCAASE)
   H2O + Propranolol Glucuronide -> D-glucuronate + Propranolol  (cytosol)
   Genes: 868165.3.2045_56.peg

135. Paroxetine Mii Glucuronide beta-glucuronidase (PRX_MII_GLC_GLCAASE)
   H2O + Paroxetine Mii Glucuronide -> D-glucuronate + H+ + Paroxetine Mii  (cytosol)
   Genes: 868165.3.2045_56.peg

136. Paroxetine Mi Glucuronide beta-glucuronidase (PRX_MI_GLC_GLCAASE)
   H2O + Paroxetine Mi Glucuronide -> D-glucuronate + H+ + Paroxetine Mi  (cytosol)
   Genes: 868165.3.2045_56.peg

137. pitavastatin-glucuronide beta-glucuronidase (PTVSTGLUC_GLCAASE)
   2 H2O + pitavastatin-glucuronide -> 2 D-glucuronate + 2 H+ + pitavastatin  (cytosol)
   Genes: 868165.3.2045_56.peg

138. pravastatin glucuronide beta-glucuronidase (PVSGLUC_GLCAASE)
   H2O + pravastatin glucuronide -> D-glucuronate + pravastatin  (cytosol)
   Genes: 868165.3.2045_56.peg

139. Lactam N-Glucuronide Of R406 beta-glucuronidase (R406_GLC_GLCAASE)
   H2O + Lactam N-Glucuronide Of R406 -> D-glucuronate + H+ + R406  (cytosol)
   Genes: 868165.3.2045_56.peg

140. Glucuronide R529 beta-glucuronidase (R529_GLC_GLCAASE)
   H2O + Glucuronide R529 -> D-glucuronate + H+ + R529  (cytosol)
   Genes: 868165.3.2045_56.peg

141. Regorafenib-glucuronide beta-glucuronidase (REGFNB_GLC_GLCAASE)
   H2O + regorafenib-N-ß-glucuronide -> D-glucuronate + H+ + Regorafenib  (cytosol)
   Genes: 868165.3.2045_56.peg

142. Repaglinide Acyl-Beta-D-Glucuronide beta-glucuronidase (REP_GLC_GLCAASE)
   H2O + Repaglinide Acyl-Beta-D-Glucuronide -> D-glucuronate + H+ + Repaglinide  (cytosol)
   Genes: 868165.3.2045_56.peg

143. SKF 104557 Carbamyl Glucuronide beta-glucuronidase (RPN_104557_CB_GLC_GLCAASE)
   H2O + SKF 104557 Carbamyl Glucuronide -> CO2 + D-glucuronate + H+ + SKF 104557 (N-Despropyl Ropinirole)  (cytosol)
   Genes: 868165.3.2045_56.peg

144. SKF 96990 Glucuronide beta-glucuronidase (RPN_96990_GLC_GLCAASE)
   H2O + SKF 96990 Glucuronide -> D-glucuronate + SKF 96990  (cytosol)
   Genes: 868165.3.2045_56.peg

145. SKF 89124 Glucuronide beta-glucuronidase (RPN_OH_GLC_GLCAASE)
   H2O + SKF 89124 Glucuronide -> D-glucuronate + Hydroxy Ropinirole  (cytosol)
   Genes: 868165.3.2045_56.peg

146. rosuvastatin-glucuronide beta-glucuronidase (RSVGLUC_GLCAASE)
   2 H2O + rosuvastatin-glucuronide -> 2 D-glucuronate + 2 H+ + rosuvastatin  (cytosol)
   Genes: 868165.3.2045_56.peg

147. R-6-Hydroxywarfarin Glucuronate beta-glucuronidase (R_6OH_WARF_GLC_GLCAASE)
   R-6-Hydroxywarfarin Glucuronate + H2O -> R-6-Hydroxywarfarin + D-glucuronate + 2 H+  (cytosol)
   Genes: 868165.3.2045_56.peg

148. R-7-Hydroxy Warfarin Glucuronate beta-glucuronidase (R_7OH_WARF_GLC_GLCAASE)
   R-7-Hydroxy Warfarin Glucuronate + H2O -> R-7-Hydroxywarfarin + D-glucuronate + 2 H+  (cytosol)
   Genes: 868165.3.2045_56.peg

149. R-8-Hydroxywarfarin Glucuronate beta-glucuronidase (R_8OH_WARF_GLC_GLCAASE)
   R-8-Hydroxywarfarin Glucuronate + H2O -> R-8-Hydroxywarfarin + D-glucuronate + 2 H+  (cytosol)
   Genes: 868165.3.2045_56.peg

150. SCH 488128 beta-glucuronidase (SCH_488128_GLCAASE)
   H2O + SCH 488128 -> Ezetimibe + D-glucuronate  (cytosol)
   Genes: 868165.3.2045_56.peg

151. SCH 57871 Glucuronide beta-glucuronidase (SCH_57871_GLC_GLCAASE)
   H2O + SCH 57871 Glucuronide -> D-glucuronate + SCH 57871  (cytosol)
   Genes: 868165.3.2045_56.peg

152. Selenate reductase (2-demethylmenaquinone), periplasmatic (SELRdmqpp)
   2-Demethylmenaquinol 8 [cytosol] + selenate [periplasm] -> 2-Demethylmenaquinone 8 [cytosol] + H2O [periplasm] + selenite [periplasm]

153. Selenate reductase (Menaquinol), periplasmatic (SELRmqpp)
   Menaquinol 8 [cytosol] + selenate [periplasm] -> H2O [periplasm] + Menaquinone 8 [cytosol] + selenite [periplasm]

154. Nw 1689 Acyl Glucuronide beta-glucuronidase (SFND_1689_GLC_GLCAASE)
   H2O + Nw 1689 Acyl Glucuronide -> D-glucuronate + H+ + Nw 1689 (N-Dealkylated Safinamide)  (cytosol)
   Genes: 868165.3.2045_56.peg

155. Sulfathiazole Glucuronide beta-glucuronidase (SFTZ_GLC_GLCAASE)
   H2O + Sulfathiazole Glucuronide -> D-glucuronate + Sulfathiazole  (cytosol)
   Genes: 868165.3.2045_56.peg

156. simvastatin-acyl-glucuronide beta-glucuronidase (SIMVGLUC_GLCAASE)
   H2O + simvastatin-acyl-glucuronide -> D-glucuronate + H+ + simvastatin dihydroxy acid form  (cytosol)
   Genes: 868165.3.2045_56.peg

157. 2-Sulfamoylacetylphenol Glucuronide beta-glucuronidase (SMAP_GLC_GLCAASE)
   H2O + 2-Sulfamoylacetylphenol Glucuronide -> D-glucuronate + H+ + 2-Sulfamoylacetylphenol  (cytosol)
   Genes: 868165.3.2045_56.peg

158. SN38 glucuronide beta-glucuronidase (SN38G_GLCAASE)
   H2O + SN38 glucuronide -> D-glucuronate + H+ + SN-38  (cytosol)
   Genes: 868165.3.2045_56.peg

159. Sulfinpyrazone Glucuronide beta-glucuronidase (SPZ_GLC_GLCAASE)
   H2O + Sulfinpyrazone Glucuronide -> D-glucuronate + Sulfinpyrazone  (cytosol)
   Genes: 868165.3.2045_56.peg

160. Sulfinpyrazone Sulfone Glucuronide beta-glucuronidase (SPZ_SFN_GLC_GLCAASE)
   H2O + Sulfinpyrazone Sulfone Glucuronide -> D-glucuronate + Sulfinpyrazone Sulfone  (cytosol)
   Genes: 868165.3.2045_56.peg

161. Sitagliptin M3 (Ether Glucuronide Conjugate Of A Hydroxylated Derivative) beta-glucuronidase (STG_M3_GLCAASE)
   H2O + Sitagliptin M3 (Ether Glucuronide Conjugate Of A Hydroxylated Derivative) -> D-glucuronate + Sitagliptin  (cytosol)
   Genes: 868165.3.2045_56.peg

162. Sitagliptin M4 (N-Carbomyl Glucuronide Conjugate) beta-glucuronidase (STG_M4_GLCAASE)
   H2O + H+ + Sitagliptin M4 (N-Carbomyl Glucuronide Conjugate) -> CO2 + D-glucuronate + Sitagliptin  (cytosol)
   Genes: 868165.3.2045_56.peg

163. S-4-Hydroxywarfarin Glucuronate beta-glucuronidase (S_4OH_WARF_GLC_GLCAASE)
   S-4-Hydroxywarfarin Glucuronate + H2O -> S-4-Hydroxywarfarin + D-glucuronate + 2 H+  (cytosol)
   Genes: 868165.3.2045_56.peg

164. S-6-Hydroxywarfarin Glucuronate beta-glucuronidase (S_6OH_WARF_GLC_GLCAASE)
   S-6-Hydroxywarfarin Glucuronate + H2O -> S-6-Hydroxywarfarin + D-glucuronate + 2 H+  (cytosol)
   Genes: 868165.3.2045_56.peg

165. N-(2-Methyl-3-Chlorophenyl)-Anthranilic Acid beta-glucuronidase (TAT_GLCAASE)
   H2O + N-(2-Methyl-3-Chlorophenyl)-Anthranilic Acid -> D-glucuronate + H+ + Tolfenamic Acid  (cytosol)
   Genes: 868165.3.2045_56.peg

166. Troglitazone Glucuronide beta-glucuronidase (TGZ_GLC_GLCAASE)
   H2O + Troglitazone Glucuronide -> D-glucuronate + Troglitazone  (cytosol)
   Genes: 868165.3.2045_56.peg

167. NAD(P) transhydrogenase, periplasmatic (THD2pp), EC 1.6.1.1
   2 H+ [periplasm] + NADH [cytosol] + NADP+ [cytosol] -> 2 H+ [cytosol] + NAD+ [cytosol] + NADPH [cytosol]

168. N-(2-Hydroxymethyl-3-Chlorophenyl)-Anthranilic Acid beta-glucuronidase (TLF_A_M1_GLCAASE)
   H2O + N-(2-Hydroxymethyl-3-Chlorophenyl)-Anthranilic Acid -> D-glucuronate + H+ + Tolfenamic Acid 2  (cytosol)
   Genes: 868165.3.2045_56.peg

169. N-(2-Hydroxymethyl-3-Chloro-4-Hydroxyphenyl)-Anthranilic Acid beta-glucuronidase (TLF_A_M2_GLCAASE)
   H2O + N-(2-Hydroxymethyl-3-Chloro-4-Hydroxyphenyl)-Anthranilic Acid -> D-glucuronate + H+ + Tolfenamic Acid 2A  (cytosol)
   Genes: 868165.3.2045_56.peg

170. N-(2-Formyl-3-Chlorophenyl) Anthranilic Acid beta-glucuronidase (TLF_A_M3_GLCAASE)
   H2O + N-(2-Formyl-3-Chlorophenyl) Anthranilic Acid -> D-glucuronate + H+ + Tolfenamic Acid 3  (cytosol)
   Genes: 868165.3.2045_56.peg

171. Tolfenamic Acid M4A beta-glucuronidase (TLF_A_M4A_GLCAASE)
   H2O + Tolfenamic Acid M4A -> D-glucuronate + H+ + Tolfenamic Acid 1A  (cytosol)
   Genes: 868165.3.2045_56.peg

172. N-(2-Methyl-3- Chloro-4-Hydroxyphenyl)-Anthranilic Acid beta-glucuronidase (TLF_A_M4_GLCAASE)
   H2O + N-(2-Methyl-3- Chloro-4-Hydroxyphenyl)-Anthranilic Acid -> D-glucuronate + H+ + Tolfenamic Acid 1A  (cytosol)
   Genes: 868165.3.2045_56.peg

173. Tolfenamic Acid M5A beta-glucuronidase (TLF_A_M5A_GLCAASE)
   H2O + Tolfenamic Acid M5A -> D-glucuronate + Tolfenamic Acid 1B  (cytosol)
   Genes: 868165.3.2045_56.peg

174. Tolfenamic Acid M5B beta-glucuronidase (TLF_A_M5B_GLCAASE)
   H2O + Tolfenamic Acid M5B -> D-glucuronate + N-(2-Methyl-3-Chloro-5-Hydroxyphenyl)-Anthranilic Acid  (cytosol)
   Genes: 868165.3.2045_56.peg

175. N-(2-Methyl-3-Chloro-5-Hydroxyphenyl)-Anthranilic Acid beta-glucuronidase (TLF_A_M5_GLCAASE)
   H2O + N-(2-Methyl-3-Chloro-5-Hydroxyphenyl)-Anthranilic Acid -> D-glucuronate + H+ + Tolfenamic Acid 1B  (cytosol)
   Genes: 868165.3.2045_56.peg

176. N-(2-Carboxy-3-Chlorophenyl)-Anthranilic Acid beta-glucuronidase (TLF_A_M6_GLCAASE)
   H2O + N-(2-Carboxy-3-Chlorophenyl)-Anthranilic Acid -> D-glucuronate + H+ + Tolfenamic Acid 4  (cytosol)
   Genes: 868165.3.2045_56.peg

177. N-(2-Methyl-3-Chloro-4-Metoxyphenyl)-Anthranilic Acid beta-glucuronidase (TLF_A_M9_GLCAASE)
   H2O + N-(2-Methyl-3-Chloro-4-Metoxyphenyl)-Anthranilic Acid -> D-glucuronate + H+ + Tolfenamic Acid 1X  (cytosol)
   Genes: 868165.3.2045_56.peg

178. Telmisartan Glucuronide beta-glucuronidase (TLMS_GLC_GLCAASE)
   H2O + Telmisartan Glucuronide -> D-glucuronate + H+ + Telmisartan  (cytosol)
   Genes: 868165.3.2045_56.peg

179. Tolcapone N-Acetyl Amino Glucuronide beta-glucuronidase (TOLCP_AC_GLC_GLCAASE)
   H2O + Tolcapone N-Acetyl Amino Glucuronide -> D-glucuronate + Tolcapone N-Acetyl Amino Metabolite  (cytosol)
   Genes: 868165.3.2045_56.peg

180. Tolcapone Amine Glucuronide beta-glucuronidase (TOLCP_AM_GLC_GLCAASE)
   H2O + Tolcapone Amine Glucuronide -> D-glucuronate + Tolcapone Amine Derivative  (cytosol)
   Genes: 868165.3.2045_56.peg

181. Tolcapone 3-Beta-D-Glucuronide beta-glucuronidase (TOLCP_GLC_GLCAASE)
   H2O + Tolcapone 3-Beta-D-Glucuronide -> D-glucuronate + Tolcapone  (cytosol)
   Genes: 868165.3.2045_56.peg

182. Tempol 1-O-Glucuronide And 4-O-Glucoside beta-glucuronidase (TPNO_1GLC_4G_GLCAASE)
   H2O + Tempol 1-O-Glucuronide And 4-O-Glucoside -> D-glucuronate + H+ + Tempol 4-O-Glucoside  (cytosol)
   Genes: 868165.3.2045_56.peg

183. Tempol 4-O-Glucuronide beta-glucuronidase (TPNO_4GLC_GLCAASE)
   H2O + Tempol 4-O-Glucuronide -> D-glucuronate + H+ + Tempol Hydroxylamine  (cytosol)
   Genes: 868165.3.2045_56.peg

184. thiomethyl-sulphoxide-acetaminophen-glucuronide beta-glucuronidase (TSACMGLUC_GLCAASE)
   H2O + thiomethyl-sulphoxide-acetaminophen-glucuronide -> D-glucuronate + thiomethyl-sulphoxide-conjugate-acetaminophen  (cytosol)
   Genes: 868165.3.2045_56.peg

185. Eltrombopag M3 (Glucuronide Conjugate) beta-glucuronidase (ELTR_M3_GLCAASE)
   2 S-Adenosyl-L-homocysteine + Eltrombopag M3 (Glucuronide Conjugate) + 4 H+ + 2 NADH -> 2 S-Adenosyl-L-methionine + D-glucuronate + 2 NAD+ + Sb-611855 (Intermediate Of M3)  (cytosol)
   Genes: 868165.3.2045_56.peg

186. glucuronide-conjugate of 3-methoxy-acetaminophen beta-glucuronidase (GLC3MEACP_GLCAASE)
   S-Adenosyl-L-methionine + glucuronide-conjugate of 3-methoxy-acetaminophen + H2O -> 3-methoxy-acetaminophen + S-Adenosyl-L-homocysteine + D-glucuronate + H+  (cytosol)
   Genes: 868165.3.2045_56.peg